Path2Models BMID000000140429: genome-scale metabolic model of Streptococcus pneumoniae (strain Hungary19A-6)
Generated automatically from KEGG and MetaCyc with the SuBliMinaL Toolbox for the Path2Models project (PMID 24180668). The file also holds 1413 placeholder transport steps without genes, one for each metabolite, which are not listed.

The model has 1352 reactions, 2766 metabolites and 996 genes. Metabolites by compartment: intracellular 1367, extracellular 1366, biomass 33.
The model assigns no subsystems; reactions are grouped by the KEGG pathway of their KEGG reaction, so a group may be only a fragment of its pathway. Arrows are two-way because the pipeline did not curate directions.

Subsystems (reactions, genes):
- Reactions with no subsystem: 535, 319
- Purine metabolism: 82, 101
- Pyrimidine metabolism: 67, 74
- Fatty acid biosynthesis: 47, 12
- Glycolysis / Gluconeogenesis: 40, 49
- Arginine and proline metabolism: 37, 37
- Amino sugar and nucleotide sugar metabolism: 35, 60
- Galactose metabolism: 33, 42
- Cysteine and methionine metabolism: 32, 33
- One carbon pool by folate: 27, 20
- Pyruvate metabolism: 26, 30
- Starch and sucrose metabolism: 26, 30
- Pentose phosphate pathway: 25, 37
- Aminoacyl-tRNA biosynthesis: 25, 49
- Valine, leucine and isoleucine biosynthesis: 24, 18
- Phenylalanine, tyrosine and tryptophan biosynthesis: 24, 39
- Alanine, aspartate and glutamate metabolism: 23, 32
- Fructose and mannose metabolism: 22, 36
- Folate biosynthesis: 22, 17
- Terpenoid backbone biosynthesis: 19, 18
- Glycerophospholipid metabolism: 19, 19
- Methane metabolism: 18, 31
- Carbon fixation in photosynthetic organisms: 18, 25
- Glycine, serine and threonine metabolism: 17, 33
- Peptidoglycan biosynthesis: 17, 25
- Nicotinate and nicotinamide metabolism: 17, 14
- Lysine biosynthesis: 16, 22
- Pantothenate and CoA biosynthesis: 15, 23
- Glycerolipid metabolism: 14, 22
- Carbon fixation pathways in prokaryotes: 14, 22
- Glyoxylate and dicarboxylate metabolism: 13, 13
- Butanoate metabolism: 12, 15
- Thiamine metabolism: 12, 18
- Valine, leucine and isoleucine degradation: 10, 4
- Citrate cycle (TCA cycle): 10, 6
- Riboflavin metabolism: 10, 10
- Biotin metabolism: 10, 5
- Pentose and glucuronate interconversions: 9, 14
- Glutathione metabolism: 9, 10
- Phenylalanine metabolism: 9, 8
- Selenocompound metabolism: 9, 9
- Aminobenzoate degradation: 9, 3
- Cyanoamino acid metabolism: 8, 9
- Nitrogen metabolism: 8, 8
- Streptomycin biosynthesis: 8, 12
- Vitamin B6 metabolism: 8, 4
- Porphyrin and chlorophyll metabolism: 7, 7
- Ascorbate and aldarate metabolism: 6, 15
- D-Glutamine and D-glutamate metabolism: 6, 13
- Propanoate metabolism: 6, 13
- Inositol phosphate metabolism: 5, 4
- Biosynthesis of unsaturated fatty acids: 5, 5
- Sulfur metabolism: 5, 7
- C5-Branched dibasic acid metabolism: 5, 8
- Benzoate degradation: 4, 5
- Taurine and hypotaurine metabolism: 4, 6
- Polyketide sugar unit biosynthesis: 4, 8
- Sphingolipid metabolism: 4, 4
- Tryptophan metabolism: 4, 3
- Glucosinolate biosynthesis: 3, 3
- Lysine degradation: 3, 3
- D-Alanine metabolism: 3, 8
- Tyrosine metabolism: 3, 7
- Biosynthesis of siderophore group nonribosomal peptides: 3, 2
- alpha-Linolenic acid metabolism: 3, 1
- Fatty acid degradation: 3, 5
- Synthesis and degradation of ketone bodies: 2, 1
- Dioxin degradation: 2, 3
- Xylene degradation: 2, 3
- Novobiocin biosynthesis: 2, 2
- Arachidonic acid metabolism: 2, 1
- Chloroalkane and chloroalkene degradation: 2, 3
- Naphthalene degradation: 2, 3
- Glycosphingolipid biosynthesis - ganglio series: 2, 1
- Retinol metabolism: 2, 2
- Glycosaminoglycan degradation: 2, 1
- Phenylpropanoid biosynthesis: 2, 1
- Ubiquinone and other terpenoid-quinone biosynthesis: 2, 0
- beta-Alanine metabolism: 1, 2
- Benzoxazinoid biosynthesis: 1, 3
- Butirosin and neomycin biosynthesis: 1, 1
- Biosynthesis of vancomycin group antibiotics: 1, 2
- Tetracycline biosynthesis: 1, 4
- Aflatoxin biosynthesis: 1, 4
- Zeatin biosynthesis: 1, 1
- Biosynthesis of ansamycins: 1, 4
- Phosphonate and phosphinate metabolism: 1, 1
- Fatty acid elongation: 1, 1
- Toluene degradation: 1, 1
- Caprolactam degradation: 1, 0
- Tropane, piperidine and pyridine alkaloid biosynthesis: 1, 2
- Isoquinoline alkaloid biosynthesis: 1, 0

Biomass reaction BIOMASS_REACTION: glycine + L-tyrosine zwitterion + L-aspartate(1-) + L-lysinium(1+) + L-threonine zwitterion + L-isoleucine zwitterion + L-leucine zwitterion + L-valine zwitterion + L-argininium(1+) + L-asparagine zwitterion + glutamate(1-) + L-glutamine zwitterion + L-proline + L-histidine zwitterion + L-alanine zwitterion + L-serine + L-cysteine zwitterion + L-methionine zwitterion + L-phenylalanine + L-tryptophan zwitterion + AMP + GMP(3-) + CMP + UMP(2-) + dAMP + dGMP(2-) + dCMP(2-) + dTMP + glycogen + ATP => ADP + phosphate + biomass